One subsystem of AGORA2 Escherichia coli DEC4A, a genome-scale metabolic model of Escherichia coli DEC4A, version 2.01: 16 reactions and 29 genes.

reaction | equation | compartment | EC | gene rule | PMID
ADP:alpha-D-aldose-1-phosphate adenylyltransferase | ADP + beta-L-Aldose 1-phosphate <=> ADP-aldose + phosphate | cytosol | - | WP_001090366.1 | -
Amide hydrolase | Amide + H2O <=> R total + Ammonium | cytosol | - | WP_001301638.1 or BD60_RS03230 | -
cyclic 2,3-diphosphoglycerate synthase | 2,3-bisphosphonato-D-glycerate(5-) + ATP + H+ <=> ADP + Cyclic 2,3-bisphospho-D-glycerate + phosphate | cytosol | - | BD60_RS09370 or WP_001219242.1 | -
D-Glyceraldehyde 3-phosphate phosphatase | L-arginine + Glyceraldehyde 3-phosphate <=> H+ + L-N2-(2-Carboxyethyl)arginine + phosphate | cytosol | - | WP_000357265.1 or BD60_RS07140 | -
Carboxylic Acid Dissociation | CO2 + H2O <=> H+ + Bicarbonate | cytosol | 4.2.1.1 | (BD60_RS00710 or WP_000658652.1 or BD60_RS23310) or WP_000651595.1 | -
Peptidylproline Cis-Trans-Isomerase | Peptidylproline-(Omega=0) <=> Peptidylproline-(Omega=180) | cytosol | 5.2.1.8 | WP_000861334.1 | -
Aminoacyl-tRNA Aminoacylhydrolase | N-Substituted-Aminoacyl-tRNA + H2O => N-Substituted-Amino-Acid + tRNA | cytosol | 3.1.1.29 | BD60_RS04005 | -
S-Adenosyl-L-Methionine:2- (3-Carboxy-3-Aminopropyl)-L-Histidine Methyltransferase | Peptide-2-[3-Carboxy-3-(Methylammonio)Propyl]-L-Histidine + S-Adenosyl-L-homocysteine + H+ <=> Peptide-2-(3-Carboxy-3-Aminopropyl)-L-Histidine + S-Adenosyl-L-methionine | cytosol | 2.1.1.98 | WP_000838077.1 or BD60_RS19285 or WP_000068725.1 | -
alcohol:NAD+ oxidoreductase | 2-Hydroxymethylnaphthalene + NAD+ <=> 2-Naphthaldehyde + H+ + NADH | cytosol | - | BD60_RS01895 or BD60_RS16965 or BD60_RS05390 or BD60_RS23370 | -
alcohol:NAD+ oxidoreductase | 1-Hydroxymethylnaphthalene + NAD+ <=> 1-Naphthaldehyde + H+ + NADH | cytosol | - | BD60_RS05390 or BD60_RS23370 or BD60_RS01895 or BD60_RS16965 | -
Orthophosphoric-monoester phosphohydrolase (alkaline optimum) | H2O + Phosphate monoester <=> H+ + alcohol + phosphate | cytosol | - | WP_000985542.1 or WP_000114286.1 | -
NAD+:peptide-diphthamide N-(ADP-D-ribosyl)transferase | NAD+ + Peptide diphthamide <=> H+ + Nicotinamide + Peptide N-(ADP-D-ribosyl)diphthamide | cytosol | - | BD60_RS01405 or WP_000477811.1 | -
primary_alcohol:NAD+ oxidoreductase | Primary alcohol + NAD+ <=> Aldehyde + H+ + NADH | cytosol | - | BD60_RS05390 or BD60_RS23370 or BD60_RS01895 or BD60_RS16965 | -
[Acetyl-CoA carboxylase] phosphate phosphohydrolase | [Acetyl-CoA carboxylase] phosphate + H2O <=> [Acetyl-CoA carboxylase] + H+ + phosphate | cytosol | - | WP_000482901.1 or WP_000057871.1 | -
Peroxidase (Multiple Substrates) | Hydrogen peroxide + methanol => formaldehyde + 2 H2O | cytosol | 1.11.1.21, 1.11.1.6, 1.11.1.7 | (BD60_RS03300 or BD60_RS00425 or BD60_RS14460) or (BD60_RS03300 or BD60_RS00425) | -
Secondary_alcohol:NAD+ oxidoreductase | Secondary alcohol + NAD+ <=> H+ + Ketone + NADH | cytosol | - | BD60_RS05390 or BD60_RS23370 or BD60_RS16965 or BD60_RS01895 | -

Subsystem: Miscellaneous